Linoleate metabolism in Homo sapiens
Subsystem of NCI_H226 (SysBioChalmers/EnzymeConstrained_humanModels), a genome-scale metabolic model of Homo sapiens. It holds 9 reactions and 10 genes.

1. HMR_2441, EC 1.11.1.9
   13(S)-HPODE + H+ + NADPH → 13(S)-HODE + H2O + NADP+  (cytosol)
   Genes: PRDX6 or GPX8 or GPX4 or GPX3 or GPX1

2. HMR_2455, EC 1.14.14.1
   H+ + linoleate + NADPH + O2 → 9(10)-EpOME + H2O + NADP+  (cytosol)
   Genes: CYP1B1 or CYP2U1 or CYP2S1

3. HMR_2459, EC 3.3.2.9, 3.3.2.10
   9(10)-EpOME + H2O ⇌ 9,10-hydroxyoctadec-12(Z)-enoate  (cytosol)
   Genes: EPHX2 or EPHX1
   Evidence: PMID 10933884

4. HMR_2456, EC 1.14.14.1
   H+ + linoleate + NADPH + O2 → 9(10)-EpOME + H2O + NADP+  (endoplasmic reticulum)
   Genes: CYP1B1 or CYP2U1 or CYP2S1

5. HMR_2460, EC 3.3.2.9, 3.3.2.10
   9(10)-EpOME + H2O ⇌ 9,10-hydroxyoctadec-12(Z)-enoate  (endoplasmic reticulum)
   Genes: EPHX2 or EPHX1
   Evidence: PMID 10933884

6. Unspecific Monooxygenase, EC 1.14.14.1
   H+ + linoleate + NADPH + O2 → 12(13)-EpOME + H2O + NADP+  (cytosol)
   Genes: CYP1B1 or CYP2U1 or CYP2S1

7. HMR_2465, EC 3.3.2.9, 3.3.2.10
   12(13)-EpOME + H2O ⇌ 12,13-hydroxyoctadec-9(z)-enoate  (cytosol)
   Genes: EPHX2 or EPHX1
   Evidence: PMID 10933884

8. HMR_2458, EC 1.14.14.1
   H+ + linoleate + NADPH + O2 → 12(13)-EpOME + H2O + NADP+  (endoplasmic reticulum)
   Genes: CYP1B1 or CYP2U1 or CYP2S1

9. HMR_2466, EC 3.3.2.9, 3.3.2.10
   12(13)-EpOME + H2O ⇌ 12,13-hydroxyoctadec-9(z)-enoate  (endoplasmic reticulum)
   Genes: EPHX2 or EPHX1
   Evidence: PMID 10933884

Genes: PRDX6, GPX8, GPX4, GPX3, GPX1, CYP1B1, CYP2U1, CYP2S1, EPHX2, EPHX1